One subsystem of AGORA2 Streptococcus pneumoniae GA47461, a genome-scale metabolic model of Streptococcus pneumoniae GA47461, version 2.01: 5 reactions and 3 genes.

1. Alanyl Aminopeptidase (Cys-Gly), EC 3.4.11.1, 3.4.11.2, 3.4.11.23, 3.4.13.-, 3.4.13.18
   L-cysteinylglycine + Water → L-cysteine + Glycine  (cytosol)
   Genes: CN57_RS07945 or CN57_RS03845
   Rhea 28786; KEGG R00899; MetaNetX MNXR95828

2. Gamma-Glutamylcysteine Synthetase, EC 6.3.2.2
   ATP + L-cysteine + L-glutamate → ADP + gamma-L-Glutamyl-L-cysteine + proton + hydrogenphosphate  (cytosol)
   Rhea 13288; KEGG R00894; MetaNetX MNXR100074

3. Glutathione Synthetase, EC 6.3.2.3
   ATP + gamma-L-Glutamyl-L-cysteine + Glycine → ADP + Reduced glutathione + proton + hydrogenphosphate  (cytosol)
   Rhea 13560; KEGG R00497; MetaNetX MNXR100450

4. glutathione disulfide reductase, EC 1.8.1.7
   2 Reduced glutathione + Nicotinamide adenine dinucleotide phosphate ⇌ Oxidized glutathione + proton + Nicotinamide adenine dinucleotide phosphate - reduced  (cytosol)
   Genes: CN57_RS06455
   MetaNetX MNXR2826

5. Gamma-glutamyltransferase, EC 2.3.2.2
   L-cysteinylglycine + L-glutamate → Reduced glutathione + Water  (cytosol)
   MetaNetX MNXR31648

Subsystem: Glutathione metabolism